Cardiolipin Biosynthesis CL(a-13:0/a-13:0/16:0/24:0) (SMP0348316)

Organism: Homo sapiens
Category: Metabolite Pathway / Metabolic

Summary
Cardiolipin (CL) is an important component of the inner mitochondrial membrane where it constitutes about 20% of the total lipid composition. It is essential for the optimal function of numerous enzymes that are involved in mitochondrial energy metabolism (Wikipedia). Cardiolipin biosynthesis occurs mainly in the mitochondria, but there also exists an alternative synthesis route for CDP-diacylglycerol that takes place in the endoplasmic reticulum. This second route may supplement this pathway. All membrane-localized enzymes are coloured dark green in the image. First, dihydroxyacetone phosphate (or glycerone phosphate) from glycolysis is used by the cytosolic enzyme glycerol-3-phosphate dehydrogenase [NAD(+)] to synthesize sn-glycerol 3-phosphate. Second, the mitochondrial outer membrane enzyme glycerol-3-phosphate acyltransferase esterifies an acyl-group to the sn-1 position of sn-glycerol 3-phosphate to form 1-acyl-sn-glycerol 3-phosphate (lysophosphatidic acid or LPA). Third, the enzyme 1-acyl-sn-glycerol-3-phosphate acyltransferase converts LPA into phosphatidic acid (PA or 1,2-diacyl-sn-glycerol 3-phosphate) by esterifying an acyl-group to the sn-2 position of the glycerol backbone. PA is then transferred to the inner mitochondrial membrane to continue cardiolipin synthesis. Fourth, magnesium-dependent phosphatidate cytidylyltransferase catalyzes the conversion of PA into CDP-diacylglycerol. Fifth, CDP-diacylglycerol--glycerol-3-phosphate 3-phosphatidyltransferase synthesizes phosphatidylglycerophosphate (PGP). Sixth, phosphatidylglycerophosphatase and protein-tyrosine phosphatase dephosphorylates PGP to form phosphatidylglycerol (PG). Last, cardiolipin synthase catalyzes the synthesis of cardiolipin by transferring a phosphatidyl group from a second CDP-diacylglycerol to PG. It requires a divalent metal cation cofactor.

Reactions among these elements
1. Dihydroxyacetone phosphate + NADH => Glycerol 3-phosphate + NAD; catalysed by Glycerol-3-phosphate dehydrogenase [NAD(+)], cytoplasmic (GPD1)
2. Anteisotridecanoyl-CoA + Glycerol 3-phosphate => Coenzyme A + LysoPA(a-13:0/0:0); catalysed by Glycerol-3-phosphate acyltransferase (GPAM)
3. LysoPA(a-13:0/0:0) + Anteisotridecanoyl-CoA => PA(a-13:0/a-13:0) + Coenzyme A; catalysed by 1-Acyl-sn-glycerol-3-phosphate acyltransferase epsilon (AGPAT5)
4. Cytidine triphosphate + PA(a-13:0/a-13:0) => Pyrophosphate + CDP-DG(a-13:0/a-13:0); catalysed by Phosphatidate cytidylyltransferase 2 (CDS2)
5. CDP-DG(a-13:0/a-13:0) + Glycerol 3-phosphate => PGP(a-13:0/a-13:0) + Cytidine monophosphate; catalysed by CDP-diacylglycerol--glycerol-3-phosphate 3-phosphatidyltransferase, mitochondrial (PGS1)

Proteins
Glycerol-3-phosphate dehydrogenase [NAD(+)], cytoplasmic (GPD1, P21695); 1-Acyl-sn-glycerol-3-phosphate acyltransferase epsilon (AGPAT5, Q9NUQ2); Phosphatidate cytidylyltransferase 2 (CDS2, O95674); CDP-diacylglycerol--glycerol-3-phosphate 3-phosphatidyltransferase, mitochondrial (PGS1, Q32NB8); Phosphatidylglycerophosphatase and protein-tyrosine phosphatase 1 (PTPMT1, Q8WUK0); Cardiolipin synthase (CRLS1, Q9UJA2); Glycerol-3-phosphate acyltransferase

Genes in the diagram
GPAM

Metabolites
Anteisotridecanoyl-CoA; CDP-DG(16:0/24:0); CDP-DG(a-13:0/a-13:0); Coenzyme A; Cytidine monophosphate; Cytidine triphosphate; Dihydroxyacetone phosphate; Glycerol 3-phosphate; Hydrogen Ion; LysoPA(a-13:0/0:0); NAD; NADH; PA(a-13:0/a-13:0); PG(16:0/16:0); PGP(a-13:0/a-13:0); Phosphate; Pyrophosphate; Water

References
PMID 16678169, PMID 21173190, PMID 22409430, PMID 18238778, PMID 16460752, PMID 24549054, PMID 7772607, PMID 14702039, PMID 17974005